One subsystem of SRR22360830_bin.16 (ParkinsonLab/Chicken_microbiome), a genome-scale metabolic model of an organism or community that the file does not name: 8 reactions and 6 genes.

- L-Glutamate ⇌ D-Glutamate in the cytosol. glutamate racemase (EC 5.1.1.3), encoded by k141_101940_1901_1107.
- ATP + D-Glutamate + UDP-N-acetylmuramoyl-L-alanine → Phosphate + H+ + ADP + UDP-N-acetylmuramoyl-L-alanyl-D-glutamate in the cytosol. UDP-N-acetylmuramoyl-L-alanine:D-glutamate ligase(ADP-forming) (EC 6.3.2.9), encoded by k141_25292_1237_2574.
- UDP-N-acetylglucosamine + Phosphoenolpyruvate → Phosphate + UDP-N-acetylglucosamine enolpyruvate in the cytosol. Phosphoenolpyruvate:UDP-N-acetyl-D-glucosamine 1-carboxyvinyl-transferase (EC 2.5.1.7), encoded by k141_44392_851_1981.
- H+ + NADH + UDP-N-acetylglucosamine enolpyruvate → NAD + UDP-MurNAc in the cytosol. UDP-N-acetylmuramate:NADP+ oxidoreductase (EC 1.3.1.98, 1.1.1.158), encoded by k141_71413_1826_2707.
- H+ + UDP-N-acetylglucosamine enolpyruvate + NADPH → NADP + UDP-MurNAc in the cytosol. UDP-N-acetylmuramate:NADP+ oxidoreductase (EC 1.3.1.98, 1.1.1.158), encoded by k141_71413_1826_2707.
- ATP + 2 D-Alanine → Phosphate + H+ + ADP + Ala-Ala in the cytosol. D-AlanineD-Alanine ligase (ADP-forming) (EC 6.3.2.4), encoded by k141_115328_17661_16636.
- ATP + Ala-Ala + UDP-N-acetylmuramoyl-L-alanyl-D-glutamyl-L-lysine → Phosphate + H+ + ADP + UDP-N-acetylmuramoyl-L-alanyl-D-glutamyl-L-lysyl-D-alanyl-D-alanine in the cytosol. UDP-N-acetylmuramoyl-L-alanyl-D-glutamyl-L-lysine:alanyl-D-alanine ligase (ADP-forming) (EC 6.3.2.10), encoded by k141_65618_479_1771.
- ATP + Ala-Ala + UDP-N-acetylmuramoyl-L-alanyl-D-gamma-glutamyl-meso-2-6-diaminopimelate → Phosphate + H+ + ADP + UDP-N-acetylmuramoyl-L-alanyl-D-glutamyl-6-carboxy-L-lysyl-D-alanyl- D-alanine in the cytosol. UDP-N-acetylmuramoyl-L-alanyl-D-glutamyl-meso-2,6-diaminoheptanedioate:D-alanyl-D-alanine ligase(ADP-forming) (EC 6.3.2.10), encoded by k141_65618_479_1771.

Subsystem: UDP-N-acetylmuramoyl-pentapeptide biosynthesis I (meso-diaminopimelate containing)